Cardiolipin Biosynthesis CL(8:0/10:0/i-15:0/i-24:0) (SMP0306684)

Organism: Mus musculus
Category: Metabolite Pathway / Metabolic

Description
Cardiolipin (CL) is an important component of the inner mitochondrial membrane where it constitutes about 20% of the total lipid composition. It is essential for the optimal function of numerous enzymes that are involved in mitochondrial energy metabolism (Wikipedia). Cardiolipin biosynthesis occurs mainly in the mitochondria, but there also exists an alternative synthesis route for CDP-diacylglycerol that takes place in the endoplasmic reticulum. This second route may supplement this pathway. All membrane-localized enzymes are coloured dark green in the image. First, dihydroxyacetone phosphate (or glycerone phosphate) from glycolysis is used by the cytosolic enzyme glycerol-3-phosphate dehydrogenase [NAD(+)] to synthesize sn-glycerol 3-phosphate. Second, the mitochondrial outer membrane enzyme glycerol-3-phosphate acyltransferase esterifies an acyl-group to the sn-1 position of sn-glycerol 3-phosphate to form 1-acyl-sn-glycerol 3-phosphate (lysophosphatidic acid or LPA). Third, the enzyme 1-acyl-sn-glycerol-3-phosphate acyltransferase converts LPA into phosphatidic acid (PA or 1,2-diacyl-sn-glycerol 3-phosphate) by esterifying an acyl-group to the sn-2 position of the glycerol backbone. PA is then transferred to the inner mitochondrial membrane to continue cardiolipin synthesis. Fourth, magnesium-dependent phosphatidate cytidylyltransferase catalyzes the conversion of PA into CDP-diacylglycerol. Fifth, CDP-diacylglycerol--glycerol-3-phosphate 3-phosphatidyltransferase synthesizes phosphatidylglycerophosphate (PGP). Sixth, phosphatidylglycerophosphatase and protein-tyrosine phosphatase dephosphorylates PGP to form phosphatidylglycerol (PG). Last, cardiolipin synthase catalyzes the synthesis of cardiolipin by transferring a phosphatidyl group from a second CDP-diacylglycerol to PG. It requires a divalent metal cation cofactor.

References
PMID 3027100, PMID 3755721, PMID 3015943, PMID 1721057, PMID 16682971, PMID 16141072